One subsystem of filtered-Reactions.tbl (DriesClose/Validation-PaRMMoSaHN), a genome-scale metabolic model of an organism or community that the file does not name: 4 reactions and 3 genes.

- ATP + L-Aspartate ⇌ ADP + 4-Phospho-L-aspartate in the cytosol. ATP:L-aspartate 4-phosphotransferase (EC 2.7.2.4), encoded by OCPOBL_13470.
- Phosphate + NADP + L-Aspartate4-semialdehyde ⇌ H+ + NADPH + 4-Phospho-L-aspartate in the cytosol. L-Aspartate-4-semialdehyde:NADP+ oxidoreductase (phosphorylating) (EC 1.2.1.11), encoded by OCPOBL_04225.
- H+ + NADH + L-Aspartate4-semialdehyde → NAD + L-Homoserine in the cytosol. L-Homoserine:NAD+ oxidoreductase (EC 1.1.1.3), encoded by OCPOBL_11280.
- H+ + NADPH + L-Aspartate4-semialdehyde → NADP + L-Homoserine in the cytosol. L-Homoserine:NADP+ oxidoreductase (EC 1.1.1.3), encoded by OCPOBL_11280.

Genes: OCPOBL_13470, OCPOBL_11280, OCPOBL_04225

Subsystem: L-homoserine biosynthesis